# Cardiolipin Biosynthesis CL(22:5(4Z,7Z,10Z,13Z,16Z)/20:4(5Z,8Z,11Z,14Z)/22:5(7Z,10Z,13Z,16Z,19Z)/18:1(9Z)) (SMP0072382, PW073398)

Organism: Mus musculus
Category: Metabolic

## Summary
Cardiolipin (CL) is an important component of the inner mitochondrial membrane where it constitutes about 20% of the total lipid composition. It is essential for the optimal function of numerous enzymes that are involved in mitochondrial energy metabolism (Wikipedia). Cardiolipin biosynthesis occurs mainly in the mitochondria, but there also exists an alternative synthesis route for CDP-diacylglycerol that takes place in the endoplasmic reticulum. This second route may supplement this pathway. All membrane-localized enzymes are coloured dark green in the image. First, dihydroxyacetone phosphate (or glycerone phosphate) from glycolysis is used by the cytosolic enzyme glycerol-3-phosphate dehydrogenase [NAD(+)] to synthesize sn-glycerol 3-phosphate. Second, the mitochondrial outer membrane enzyme glycerol-3-phosphate acyltransferase esterifies an acyl-group to the sn-1 position of sn-glycerol 3-phosphate to form 1-acyl-sn-glycerol 3-phosphate (lysophosphatidic acid or LPA). Third, the enzyme 1-acyl-sn-glycerol-3-phosphate acyltransferase converts LPA into phosphatidic acid (PA or 1,2-diacyl-sn-glycerol 3-phosphate) by esterifying an acyl-group to the sn-2 position of the glycerol backbone. PA is then transferred to the inner mitochondrial membrane to continue cardiolipin synthesis. Fourth, magnesium-dependent phosphatidate cytidylyltransferase catalyzes the conversion of PA into CDP-diacylglycerol. Fifth, CDP-diacylglycerol--glycerol-3-phosphate 3-phosphatidyltransferase synthesizes phosphatidylglycerophosphate (PGP). Sixth, phosphatidylglycerophosphatase and protein-tyrosine phosphatase dephosphorylates PGP to form phosphatidylglycerol (PG). Last, cardiolipin synthase catalyzes the synthesis of cardiolipin by transferring a phosphatidyl group from a second CDP-diacylglycerol to PG. It requires a divalent metal cation cofactor.

## Steps
1. NADH + Dihydroxyacetone phosphate + Hydrogen Ion => NAD + Glycerol 3-phosphate; catalyst: Glycerol-3-phosphate dehydrogenase [NAD(+)], cytoplasmic (Gpd1)
2. Osbondoyl-CoA + Glycerol 3-phosphate => Coenzyme A + LPA(22:5(4Z,7Z,10Z,13Z,16Z)/0:0); catalyst: Glycerol-3-phosphate acyltransferase 1, mitochondrial (Gpam)
3. Arachidonyl-CoA + LPA(22:5(4Z,7Z,10Z,13Z,16Z)/0:0) => Coenzyme A + PA(22:5(4Z,7Z,10Z,13Z,16Z)/20:4(5Z,8Z,11Z,14Z)); catalyst: 1-acyl-sn-glycerol-3-phosphate acyltransferase epsilon (Agpat5)
4. Transport: PA(22:5(4Z,7Z,10Z,13Z,16Z)/20:4(5Z,8Z,11Z,14Z)) [Mitochondrial Outer Membrane] => PA(22:5(4Z,7Z,10Z,13Z,16Z)/20:4(5Z,8Z,11Z,14Z)) [Mitochondrial Inner Membrane]
5. Cytidine triphosphate + PA(22:5(4Z,7Z,10Z,13Z,16Z)/20:4(5Z,8Z,11Z,14Z)) => CDP-DG(22:5(4Z,7Z,10Z,13Z,16Z)/20:4(5Z,8Z,11Z,14Z)) + Pyrophosphate; catalyst: Phosphatidate cytidylyltransferase 2 (Cds2); EC 2.7.7.41
6. CDP-DG(22:5(4Z,7Z,10Z,13Z,16Z)/20:4(5Z,8Z,11Z,14Z)) + Glycerol 3-phosphate => Cytidine monophosphate + PGP(22:5(4Z,7Z,10Z,13Z,16Z)/20:4(5Z,8Z,11Z,14Z)); catalyst: CDP-diacylglycerol--glycerol-3-phosphate 3-phosphatidyltransferase, mitochondrial (Pgs1); EC 2.7.8.5
7. Water + PGP(22:5(4Z,7Z,10Z,13Z,16Z)/20:4(5Z,8Z,11Z,14Z)) => PG(22:5(4Z,7Z,10Z,13Z,16Z)/20:4(5Z,8Z,11Z,14Z)) + Phosphate; catalyst: Phosphatidylglycerophosphatase and protein-tyrosine phosphatase 1 (Ptpmt1)
8. CDP-DG(22:5(7Z,10Z,13Z,16Z,19Z)/18:1(9Z)) + PG(22:5(4Z,7Z,10Z,13Z,16Z)/20:4(5Z,8Z,11Z,14Z)) => Cytidine monophosphate + CL(22:5(4Z,7Z,10Z,13Z,16Z)/20:4(5Z,8Z,11Z,14Z)/22:5(7Z,10Z,13Z,16Z,19Z)/18:1(9Z)); catalyst: Cardiolipin synthase (CMP-forming) (Crls1)

## Linked pathways
Glycolysis via Dihydroxyacetone phosphate

## Proteins
Glycerol-3-phosphate acyltransferase 1, mitochondrial (Gpam, Q61586); Phosphatidylglycerophosphatase and protein-tyrosine phosphatase 1 (Ptpmt1, Q66GT5); CDP-diacylglycerol--glycerol-3-phosphate 3-phosphatidyltransferase, mitochondrial (Pgs1, Q8BHF7); Phosphatidate cytidylyltransferase 2 (Cds2, Q99L43); 1-acyl-sn-glycerol-3-phosphate acyltransferase epsilon (Agpat5, Q9D1E8); Cardiolipin synthase (CMP-forming) (Crls1, Q80ZM8); Glycerol-3-phosphate dehydrogenase [NAD(+)], cytoplasmic (Gpd1, P13707)

## Metabolites
Arachidonyl-CoA; CDP-DG(22:5(4Z,7Z,10Z,13Z,16Z)/20:4(5Z,8Z,11Z,14Z)); CDP-DG(22:5(7Z,10Z,13Z,16Z,19Z)/18:1(9Z)); CL(22:5(4Z,7Z,10Z,13Z,16Z)/20:4(5Z,8Z,11Z,14Z)/22:5(7Z,10Z,13Z,16Z,19Z)/18:1(9Z)); Coenzyme A; Cytidine monophosphate; Cytidine triphosphate; Dihydroxyacetone phosphate; Glycerol 3-phosphate; Hydrogen Ion; LPA(22:5(4Z,7Z,10Z,13Z,16Z)/0:0); NAD; NADH; Osbondoyl-CoA; PA(22:5(4Z,7Z,10Z,13Z,16Z)/20:4(5Z,8Z,11Z,14Z)); PG(22:5(4Z,7Z,10Z,13Z,16Z)/20:4(5Z,8Z,11Z,14Z)); PGP(22:5(4Z,7Z,10Z,13Z,16Z)/20:4(5Z,8Z,11Z,14Z)); Phosphate; Pyrophosphate; Water